Lipopolysaccharide biosynthesis in Acinetobacter baumannii NIPH 528
Subsystem of AGORA2 Acinetobacter baumannii NIPH 528, a genome-scale metabolic model of Acinetobacter baumannii NIPH 528, version 2.01. It holds 30 reactions and 11 genes.

1. 3-deoxy-D-manno-octulosonic-acid 8-phosphate synthease, reversible (KDOPSr), EC 2.5.1.55
   D-Arabinose 5-phosphate + H2O + Phosphoenolpyruvate <-> 3-Deoxy-D-manno-octulosonate 8-phosphate + phosphate  (cytosol)
   Genes: F916_RS14290

2. 3-deoxy-manno-octulosonate-8-phosphatase (KDOPP), EC 3.1.3.45
   H2O + 3-Deoxy-D-manno-octulosonate 8-phosphate -> 3-Deoxy-D-manno-2-octulosonate + phosphate  (cytosol)
   Genes: F916_RS10530

3. 3-deoxy-manno-octulosonate cytidylyltransferase (KDOCT2), EC 2.7.7.38
   CTP + 3-Deoxy-D-manno-2-octulosonate -> CMP-3-deoxy-D-manno-octulosonate + Diphosphate  (cytosol)
   Genes: F916_RS12325

4. 3-deoxy-D-manno-octulosonic acid transferase (CDOSKT), EC 2.4.99.13
   CMP-3-deoxy-D-manno-octulosonate + KDO-lipid IV(A) <-> CMP + H+ + KDO(2)-lipid IV(A)  (cytosol)

5. Endotoxin Synthesis (lauroyl transferase) (EDTXS1), EC 2.3.1.-
   Dodecanoyl-ACP (n-C12:0ACP) + KDO(2)-lipid IV(A) -> acyl carrier protein + KDO(2)-lipid IV(A) with laurate  (cytosol)
   Genes: F916_RS10620 or F916_RS17935 or F916_RS06415

6. Endotoxin Synthesis (myristoyl transferase) (EDTXS2), EC 2.3.1.-
   KDO(2)-lipid IV(A) with laurate + Myristoyl-ACP (n-C14:0ACP) -> acyl carrier protein + KDO(2)-lipid (A)  (cytosol)

7. heptosyltransferase I (LPS core synthesis) (HEPT1), EC 2.4.1.-
   ADP-L-glycero-D-manno-heptose + KDO(2)-lipid (A) -> ADP + H+ + heptosyl-kdo2-lipidA  (cytosol)

8. heptosyltransferase II (LPS core synthesis) (HEPT2), EC 2.4.1.-
   ADP-L-glycero-D-manno-heptose + heptosyl-kdo2-lipidA -> ADP + H+ + heptosyl-heptosyl-kdo2-lipidA  (cytosol)

9. LPS heptose kinase I (LPS core synthesis) (HEPK1), EC 2.7.1.166
   ATP + heptosyl-heptosyl-kdo2-lipidA -> ADP + H+ + phospho-heptosyl-heptosyl-kdo2-lipidA  (cytosol)

10. heptosyltransferase III (LPS core synthesis) (HEPT3), EC 2.4.1.-
   ADP-L-glycero-D-manno-heptose + phospho-heptosyl-heptosyl-kdo2-lipidA -> ADP + H+ + heptosyl-phospho-heptosyl-heptosyl-kdo2-lipidA  (cytosol)

11. LPS heptose kinase II (LPS core synthesis) (HEPK2), EC 2.7.1.167
   ATP + heptosyl-phospho-heptosyl-heptosyl-kdo2-lipidA -> ADP + H+ + phospho-heptosyl-phospho-heptosyl-heptosyl-kdo2-lipidA  (cytosol)

12. 3-deoxy-D-manno-octulosonic acid transferase III (LPS core biosynthesis) (MOAT3C), EC 2.4.99.12
   CMP-3-deoxy-D-manno-octulosonate + phospho-heptosyl-phospho-heptosyl-heptosyl-kdo2-lipidA -> CMP + H+ + kdo-phospho-heptosyl-phospho-heptosyl-heptosyl-kdo2-lipidA  (cytosol)

13. rhamnosyltransferase I (LPS core biosynthesis) (RHAT1), EC 2.4.1.-
   dTDP-L-rhamnose + kdo-phospho-heptosyl-phospho-heptosyl-heptosyl-kdo2-lipidA -> dTDP + H+ + inner core oligosaccharide lipid A (E coli)  (cytosol)

14. glucosyltransferase I (LPS core synthesis) (GLCTR1), EC 2.4.1.-
   inner core oligosaccharide lipid A (E coli) + UDPglucose -> glucosyl-inner core oligosaccharide lipid A + H+ + UDP  (cytosol)

15. galactosyltransferase I (LPS core synthesis) (GALT1), EC 2.4.1.-
   glucosyl-inner core oligosaccharide lipid A + UDPglucose -> galactosyl-glucosyl-inner core oligosaccharide lipid A + H+ + UDP  (cytosol)

16. glucosyltransferase II (LPS core synthesis) (GLCTR2), EC 2.4.1.-
   galactosyl-glucosyl-inner core oligosaccharide lipid A + UDPglucose -> glucosyl-galactosyl-glucosyl-inner core oligosaccharide lipid A + H+ + UDP  (cytosol)

17. glucosyltransferase III (LPS core synthesis) (GLCTR3), EC 2.4.1.-
   glucosyl-galactosyl-glucosyl-inner core oligosaccharide lipid A + UDPglucose -> glucosyl-glucosyl-galactosyl-glucosyl-inner core oligosaccharide lipid A + H+ + UDP  (cytosol)

18. heptosyltransferase IV (LPS core synthesis) (HEPT4), EC 2.4.1.56
   ADP-L-glycero-D-manno-heptose + glucosyl-glucosyl-galactosyl-glucosyl-inner core oligosaccharide lipid A -> ADP + core oligosaccharide lipid A + H+  (cytosol)

19. 3-deoxy-D-manno-octulosonic acid transferase (MOAT), EC 2.4.99.12
   CMP-3-deoxy-D-manno-octulosonate + 2,3,23-Tetrakis(beta-hydroxymyristoyl)-D-glucosaminyl-1,6-beta-D-glucosamine 1,4-bisphosphate -> CMP + H+ + KDO-lipid IV(A)  (cytosol)

20. sedoheptulose 7-phosphate isomerase (reversible) (S7PIr), EC 5.3.1.-
   Sedoheptulose 7-phosphate <-> D-Glycero-D-manno-heptose 7-phosphate  (cytosol)

21. D-glycero-D-manno-heptose 7-phosphate kinase (GMHEPK), EC 2.7.1.167, 2.7.7.70
   ATP + D-Glycero-D-manno-heptose 7-phosphate -> ADP + D-Glycero-D-manno-heptose 1,7-bisphosphate + H+  (cytosol)

22. D-glycero-D-manno-heptose 1,7-bisphosphate phosphatase (GMHEPPA), EC 3.1.3.82, 3.1.3.83
   D-Glycero-D-manno-heptose 1,7-bisphosphate + H2O -> D-Glycero-D-manno-heptose 1-phosphate + phosphate  (cytosol)

23. D-glycero-D-manno-hepose 1-phosphate adenyltransferase (GMHEPAT), EC 2.7.1.167, 2.7.7.70
   ATP + D-Glycero-D-manno-heptose 1-phosphate + H+ -> ADP-D-glycero-D-manno-heptose + Diphosphate  (cytosol)

24. ADP-D-glycero-D-manno-heptose epimerase (AGMHE), EC 5.1.3.20
   ADP-D-glycero-D-manno-heptose -> ADP-L-glycero-D-manno-heptose  (cytosol)

25. dTDP-4-dehydrorhamnose reductase, reversible (TDPDRRr), EC 1.1.1.133
   dTDP-4-dehydro-6-deoxy-L-mannose(2-) + H+ + NADPH <-> dTDP-L-rhamnose + NADP+  (cytosol)

26. UDP-3-O-acetylglucosamine deacetylase (UHGADA), EC 3.5.1.108
   H2O + UDP-3-O-(3-hydroxytetradecanoyl)-N-acetylglucosamine -> Acetate + UDP-3-O-(3-hydroxytetradecanoyl)-D-glucosamine  (cytosol)
   Genes: F916_RS21310

27. UDP-3-O-(3-hydroxymyristoyl)glucosamine acyltransferase (U23GAAT), EC 2.3.1.191
   (R)-3-Hydroxytetradecanoyl-[acyl-carrier protein] + UDP-3-O-(3-hydroxytetradecanoyl)-D-glucosamine -> acyl carrier protein + H+ + UDP-2,3-bis(3-hydroxytetradecanoyl)glucosamine  (cytosol)
   Genes: F916_RS14685

28. Lipid A disaccaride synthase (LPADSS), EC 2.4.1.182
   2,3-Bis(3-hydroxytetradecanoyl)-beta-D-glucosaminyl 1-phosphate + UDP-2,3-bis(3-hydroxytetradecanoyl)glucosamine -> H+ + Lipid A Disaccharide + UDP  (cytosol)
   Genes: F916_RS12785

29. Tetraacyldisaccharide 4kinase (TDSK), EC 2.7.1.130
   ATP + Lipid A Disaccharide -> ADP + H+ + 2,3,23-Tetrakis(beta-hydroxymyristoyl)-D-glucosaminyl-1,6-beta-D-glucosamine 1,4-bisphosphate  (cytosol)
   Genes: F916_RS12320

30. UDP-sugar hydrolase (USHD), EC 3.6.1.45
   H2O + UDP-2,3-bis(3-hydroxytetradecanoyl)glucosamine -> 2 H+ + 2,3-Bis(3-hydroxytetradecanoyl)-beta-D-glucosaminyl 1-phosphate + UMP  (cytosol)
   Genes: F916_RS15260

Genes: F916_RS10620, F916_RS17935, F916_RS06415, F916_RS12325, F916_RS10530, F916_RS14290, F916_RS12785, F916_RS12320, F916_RS14685, F916_RS21310, F916_RS15260